A KEGG organism pathway
Organism: Helicobacter pylori UM037 (Prokaryotes > Bacteria > Campylobacterota > Helicobacter)
The steps and any description are KEGG's general ones. This genome's genes are matched to them by orthology.

Reaction sequence 1:
(1) D-Fructose 6-phosphate + D-Glyceraldehyde 3-phosphate <=> D-Erythrose 4-phosphate + D-Xylulose 5-phosphate (R01067, EC 2.2.1.1). Catalysed by transketolase: K750_03370.
(2) D-Erythrose 4-phosphate + D-Fructose 6-phosphate <=> Sedoheptulose 7-phosphate + D-Glyceraldehyde 3-phosphate. Sedoheptulose 7-phosphate + D-Glyceraldehyde 3-phosphate <=> D-Erythrose 4-phosphate + D-Fructose 6-phosphate (R08575, EC 2.2.1.2). Catalysed by transaldolase: K750_00960.
(3) Sedoheptulose 7-phosphate + D-Glyceraldehyde 3-phosphate <=> D-Ribose 5-phosphate + D-Xylulose 5-phosphate (R01641, EC 2.2.1.1). Catalysed by transketolase: K750_03370.
(4) D-Xylulose 5-phosphate <=> D-Ribulose 5-phosphate. D-Ribulose 5-phosphate <=> D-Xylulose 5-phosphate (R01529, EC 5.1.3.1). Catalysed by ribulose-phosphate 3-epimerase: K750_00475.
(5) D-Ribulose 5-phosphate <=> D-Ribose 5-phosphate. D-Ribose 5-phosphate <=> D-Ribulose 5-phosphate (R01056, EC 5.3.1.6). Catalysed by ribose 5-phosphate isomerase B: K750_05150.

Reaction sequence 2:
(1) beta-D-Glucose 6-phosphate => D-Glucono-1,5-lactone 6-phosphate. beta-D-Glucose 6-phosphate + NADP+ <=> D-Glucono-1,5-lactone 6-phosphate + NADPH + H+ (R02736, EC 1.1.1.363, 1.1.1.49). Catalysed by glucose-6-phosphate 1-dehydrogenase: K750_07100.
(2) D-Glucono-1,5-lactone 6-phosphate => 6-Phospho-D-gluconate. D-Glucono-1,5-lactone 6-phosphate + H2O <=> 6-Phospho-D-gluconate (R02035, EC 3.1.1.31). Catalysed by 6-phosphogluconolactonase: K750_07105.
(3) 6-Phospho-D-gluconate => 2-Dehydro-3-deoxy-6-phospho-D-gluconate. 6-Phospho-D-gluconate <=> 2-Dehydro-3-deoxy-6-phospho-D-gluconate + H2O (R02036, EC 4.2.1.12). Catalysed by phosphogluconate dehydratase: K750_07095.
(4) 2-Dehydro-3-deoxy-6-phospho-D-gluconate <=> D-Glyceraldehyde 3-phosphate + Pyruvate (R05605, EC 4.1.2.14). Catalysed by 2-dehydro-3-deoxyphosphogluconate aldolase / (4S)-4-hydroxy-2-oxoglutarate aldolase: K750_07090.

Reaction sequence 3:
(1) Oxaloacetate + Acetyl-CoA <=> Citrate. Citrate + CoA <=> Acetyl-CoA + H2O + Oxaloacetate (R00351, EC 2.3.3.1). Catalysed by citrate synthase: K750_00055.
(2) Citrate => Isocitrate. Citrate <=> cis-Aconitate + H2O (R01325, EC 4.2.1.3). Catalysed by aconitate hydratase 2 / 2-methylisocitrate dehydratase: K750_06405. Then: Isocitrate <=> cis-Aconitate + H2O (R01900, EC 4.2.1.3). Catalysed by aconitate hydratase 2 / 2-methylisocitrate dehydratase: K750_06405. Alternatively: Citrate <=> Isocitrate (R01324, EC 4.2.1.3). Catalysed by aconitate hydratase 2 / 2-methylisocitrate dehydratase: K750_06405.
(3) Isocitrate => 2-Oxoglutarate. Isocitrate + NADP+ <=> Oxalosuccinate + NADPH + H+ (R01899, EC 1.1.1.42). Catalysed by isocitrate dehydrogenase: K750_00050. Then: Oxalosuccinate <=> 2-Oxoglutarate + CO2 (R00268, EC 1.1.1.42). Catalysed by isocitrate dehydrogenase: K750_00050. Alternatively: Isocitrate + NADP+ <=> 2-Oxoglutarate + CO2 + NADPH + H+ (R00267, EC 1.1.1.42). Catalysed by isocitrate dehydrogenase: K750_00050.

Reaction sequence 4:
(1) L-Serine => O-Acetyl-L-serine. L-Serine + Acetyl-CoA <=> O-Acetyl-L-serine + CoA (R00586, EC 2.3.1.30). Catalysed by serine O-acetyltransferase: K750_02390.
(2) O-Acetyl-L-serine + Hydrogen sulfide => L-Cysteine. O-Acetyl-L-serine + Hydrogen sulfide <=> L-Cysteine + Acetate (R00897, EC 2.5.1.47). Catalysed by cysteine synthase: K750_09480.

Reaction sequence 5 (genes listed for only part of it):
(1) CO2 + D-Ribulose 1,5-bisphosphate => 3-Phospho-D-glycerate. Reaction R00024. No gene is listed for this step.
(2) 3-Phospho-D-glycerate <=> 3-Phospho-D-glyceroyl phosphate. ATP + 3-Phospho-D-glycerate <=> ADP + 3-Phospho-D-glyceroyl phosphate (R01512, EC 2.7.2.3). Catalysed by phosphoglycerate kinase: pgk (K750_01710).
(3) 3-Phospho-D-glyceroyl phosphate <=> D-Glyceraldehyde 3-phosphate. D-Glyceraldehyde 3-phosphate + Orthophosphate + NAD+ <=> 3-Phospho-D-glyceroyl phosphate + NADH + H+ (R01061, EC 1.2.1.12). Catalysed by glyceraldehyde 3-phosphate dehydrogenase (phosphorylating): K750_01705, K750_04340.
(4) D-Glyceraldehyde 3-phosphate <=> Glycerone phosphate (R01015, EC 5.3.1.1). Catalysed by triosephosphate isomerase (TIM): K750_07585.
(5) D-Glyceraldehyde 3-phosphate + Glycerone phosphate <=> D-Fructose 1,6-bisphosphate. D-Fructose 1,6-bisphosphate <=> Glycerone phosphate + D-Glyceraldehyde 3-phosphate (R01068, EC 4.1.2.13). Catalysed by fructose-bisphosphate aldolase, class II: kbaY (K750_07660).
(6) D-Fructose 1,6-bisphosphate => D-Fructose 6-phosphate. D-Fructose 1,6-bisphosphate + H2O <=> D-Fructose 6-phosphate + Orthophosphate (R00762, EC 3.1.3.11). Catalysed by fructose-1,6-bisphosphatase I: K750_00470.
(7) D-Fructose 6-phosphate + D-Glyceraldehyde 3-phosphate <=> D-Erythrose 4-phosphate + D-Xylulose 5-phosphate. Reaction R01067 (K750_03370), as in step 1 of reaction sequence 1.
(8) D-Erythrose 4-phosphate + Glycerone phosphate => Sedoheptulose 1,7-bisphosphate. Sedoheptulose 1,7-bisphosphate <=> Glycerone phosphate + D-Erythrose 4-phosphate (R01829, EC 4.1.2.13). Catalysed by fructose-bisphosphate aldolase, class II: kbaY.
(9) From the product of step 7: D-Erythrose 4-phosphate + D-Fructose 6-phosphate <=> Sedoheptulose 7-phosphate + D-Glyceraldehyde 3-phosphate. Reaction R08575 (K750_00960), as in step 2 of reaction sequence 1.
(10) From the product of step 8: Sedoheptulose 1,7-bisphosphate => Sedoheptulose 7-phosphate. Reaction R01845. No gene is listed for this step.
(11) Sedoheptulose 7-phosphate + D-Glyceraldehyde 3-phosphate <=> D-Ribose 5-phosphate + D-Xylulose 5-phosphate. Reaction R01641 (K750_03370), as in step 3 of reaction sequence 1.
(12) D-Ribose 5-phosphate <=> D-Ribulose 5-phosphate. Reaction R01056 (K750_05150), as in step 5 of reaction sequence 1.
(13) From the product of step 11: D-Xylulose 5-phosphate <=> D-Ribulose 5-phosphate. Reaction R01529 (K750_00475), as in step 4 of reaction sequence 1.
(14) D-Ribulose 5-phosphate => D-Ribulose 1,5-bisphosphate. Reaction R01523. No gene is listed for this step.

Reaction sequence 6 (genes listed for only part of it):
(1) beta-D-Glucose 6-phosphate => D-Glucono-1,5-lactone 6-phosphate. Reaction R02736 (K750_07100), as in step 1 of reaction sequence 2. Alternatively: beta-D-Glucose 6-phosphate + NAD+ <=> D-Glucono-1,5-lactone 6-phosphate + NADH + H+ (R10907, EC 1.1.1.363). Catalysed by glucose-6-phosphate 1-dehydrogenase: K750_07100.
(2) D-Glucono-1,5-lactone 6-phosphate => 6-Phospho-D-gluconate. Reaction R02035 (K750_07105), as in step 2 of reaction sequence 2.
(3) 6-Phospho-D-gluconate => D-Ribulose 5-phosphate. Reaction R01528 or R10221. No gene is listed for this step.
(4) D-Ribulose 5-phosphate <=> D-Xylulose 5-phosphate. Reaction R01529 (K750_00475), as in step 4 of reaction sequence 1.
(5) From the product of step 3: D-Ribulose 5-phosphate <=> D-Ribose 5-phosphate. Reaction R01056 (K750_05150), as in step 5 of reaction sequence 1.
(6) D-Ribose 5-phosphate + D-Xylulose 5-phosphate <=> Sedoheptulose 7-phosphate + D-Glyceraldehyde 3-phosphate. Reaction R01641 (K750_03370), as in step 3 of reaction sequence 1.
(7) Sedoheptulose 7-phosphate + D-Glyceraldehyde 3-phosphate <=> D-Erythrose 4-phosphate + D-Fructose 6-phosphate. Reaction R08575 (K750_00960), as in step 2 of reaction sequence 1.
(8) D-Erythrose 4-phosphate + D-Xylulose 5-phosphate <=> D-Fructose 6-phosphate + D-Glyceraldehyde 3-phosphate. Reaction R01067 (K750_03370), as in step 1 of reaction sequence 1.
(9) D-Fructose 6-phosphate <=> alpha-D-Glucose 6-phosphate. alpha-D-Glucose 6-phosphate <=> D-Fructose 6-phosphate (R13199, EC 5.3.1.9). Catalysed by glucose-6-phosphate isomerase: pgi (K750_02610).
(10) alpha-D-Glucose 6-phosphate <=> beta-D-Glucose 6-phosphate (R02739, EC 5.3.1.9). Catalysed by glucose-6-phosphate isomerase: pgi.

Reaction sequence 7 (genes listed for only part of it):
(1) alpha-D-Glucose => alpha-D-Glucose 6-phosphate. ATP + alpha-D-Glucose <=> ADP + alpha-D-Glucose 6-phosphate (R01786, EC 2.7.1.2). Catalysed by glucokinase: K750_07110.
(2) alpha-D-Glucose 6-phosphate <=> D-Fructose 6-phosphate. Reaction R13199 (pgi), as in step 9 of reaction sequence 6.
(3) D-Fructose 6-phosphate => D-Fructose 1,6-bisphosphate. Reaction R00756 or R05805. No gene is listed for this step.
(4) D-Fructose 1,6-bisphosphate <=> Glycerone phosphate + D-Glyceraldehyde 3-phosphate. Reaction R01068 (kbaY), as in step 5 of reaction sequence 5.
(5) Glycerone phosphate <=> D-Glyceraldehyde 3-phosphate. Reaction R01015 (K750_07585), as in step 4 of reaction sequence 5.
(6) D-Glyceraldehyde 3-phosphate <=> 3-Phospho-D-glyceroyl phosphate. Reaction R01061 (K750_01705, K750_04340), as in step 3 of reaction sequence 5.
(7) 3-Phospho-D-glyceroyl phosphate <=> 3-Phospho-D-glycerate. Reaction R01512 (pgk), as in step 2 of reaction sequence 5.
(8) 3-Phospho-D-glycerate <=> 2-Phospho-D-glycerate. 2-Phospho-D-glycerate <=> 3-Phospho-D-glycerate (R01518, EC 5.4.2.12). Catalysed by 2,3-bisphosphoglycerate-independent phosphoglycerate mutase: K750_06670.
(9) 2-Phospho-D-glycerate <=> Phosphoenolpyruvate. 2-Phospho-D-glycerate <=> Phosphoenolpyruvate + H2O (R00658, EC 4.2.1.11). Catalysed by enolase 1/2/3: eno (K750_07775).
(10) Phosphoenolpyruvate => Pyruvate. Reaction R00200. No gene is listed for this step.

Reaction sequence 8 (genes listed for only part of it):
(1) Acetyl-CoA + Oxaloacetate <=> Citrate. Reaction R00351 (K750_00055), as in step 1 of reaction sequence 3.
(2) Citrate => Isocitrate. Reaction R01325 (K750_06405), as in step 2 of reaction sequence 3. Then: Reaction R01900 (K750_06405), as in step 2 of reaction sequence 3. Alternatively: Reaction R01324 (K750_06405), as in step 2 of reaction sequence 3.
(3) Isocitrate => 2-Oxoglutarate. Reaction R01899 (K750_00050), as in step 3 of reaction sequence 3. Then: Reaction R00268 (K750_00050), as in step 3 of reaction sequence 3. Alternatively: Reaction R00267 (K750_00050), as in step 3 of reaction sequence 3.
(4) 2-Oxoglutarate + Enzyme N6-(lipoyl)lysine => [Dihydrolipoyllysine-residue succinyltransferase] S-succinyldihydrolipoyllysine. Reaction R00621 then R03316 or R01700. No gene is listed for this step.
(5) [Dihydrolipoyllysine-residue succinyltransferase] S-succinyldihydrolipoyllysine => Succinyl-CoA + Enzyme N6-(dihydrolipoyl)lysine. Reaction R02570. No gene is listed for this step.
(6) Enzyme N6-(dihydrolipoyl)lysine => Enzyme N6-(lipoyl)lysine. Reaction R07618. No gene is listed for this step.
* Alternative to steps 4-5: 2-Oxoglutarate <=> Succinyl-CoA. 2 Reduced ferredoxin + Succinyl-CoA + CO2 + 2 H+ <=> 2 Oxidized ferredoxin + 2-Oxoglutarate + CoA (R01197, EC 1.2.7.11, 1.2.7.3). Catalysed by 2-oxoglutarate/2-oxoacid ferredoxin oxidoreductase subunit alpha: K750_05230; 2-oxoglutarate/2-oxoacid ferredoxin oxidoreductase subunit beta: K750_05235; 2-oxoglutarate ferredoxin oxidoreductase subunit delta: K750_05225; 2-oxoglutarate ferredoxin oxidoreductase subunit gamma: oorC (K750_05240).
(7) Succinyl-CoA <=> Succinate. Reaction R00405 or R00432 or R00727 or R10343. No gene is listed for this step.
(8) Succinate <=> Fumarate. Reaction R02164. No gene is listed for this step.
(9) Fumarate <=> (S)-Malate. (S)-Malate <=> Fumarate + H2O (R01082, EC 4.2.1.2). Catalysed by fumarate hydratase, class II: fumC (K750_01810).
(10) (S)-Malate => Oxaloacetate. (S)-Malate + Quinone <=> Oxaloacetate + Hydroquinone (R00361, EC 1.1.5.4). Catalysed by malate dehydrogenase (quinone): K750_09375.

Reaction sequence 9 (genes listed for only part of it):
(1) 3-Phospho-D-glycerate => 3-Phosphonooxypyruvate. 3-Phospho-D-glycerate + NAD+ <=> 3-Phosphonooxypyruvate + NADH + H+ (R01513, EC 1.1.1.95). Catalysed by D-3-phosphoglycerate dehydrogenase / 2-oxoglutarate reductase: K750_06860.
(2) 3-Phosphonooxypyruvate => O-Phospho-L-serine. Reaction R04173. No gene is listed for this step.
(3) O-Phospho-L-serine => L-Serine. O-Phospho-L-serine + H2O <=> L-Serine + Orthophosphate (R00582, EC 3.1.3.3). Catalysed by phosphoserine phosphatase: K750_05575.

Further reactions:
* Acetyl-CoA => Malonyl-CoA. ATP + Acetyl-CoA + HCO3- <=> ADP + Orthophosphate + Malonyl-CoA (R00742, EC 6.4.1.2). Catalysed by acetyl-CoA carboxylase, biotin carboxylase subunit: K750_07000; acetyl-CoA carboxylase carboxyl transferase subunit alpha: K750_05065; acetyl-CoA carboxylase carboxyl transferase subunit beta: K750_06550; acetyl-CoA carboxylase biotin carboxyl carrier protein: K750_06995.
* Acetoacetyl-CoA <=> Acetyl-CoA. 2 Acetyl-CoA <=> CoA + Acetoacetyl-CoA (R00238, EC 2.3.1.9). Catalysed by acetyl-CoA C-acetyltransferase: K750_05730.
* Acetyl-CoA <=> Pyruvate. 2 Reduced ferredoxin + Acetyl-CoA + CO2 + 2 H+ <=> 2 Oxidized ferredoxin + Pyruvate + CoA (R01196, EC 1.2.7.1, 1.2.7.11). Catalysed by pyruvate ferredoxin oxidoreductase alpha subunit: K750_07150; pyruvate ferredoxin oxidoreductase beta subunit: K750_07155; pyruvate ferredoxin oxidoreductase delta subunit: porD (K750_07145); pyruvate ferredoxin oxidoreductase gamma subunit: porC (K750_07140); 2-oxoglutarate/2-oxoacid ferredoxin oxidoreductase subunit alpha: K750_05230; 2-oxoglutarate/2-oxoacid ferredoxin oxidoreductase subunit beta: K750_05235.
* Pyruvate => Phosphoenolpyruvate. ATP + Pyruvate + H2O <=> AMP + Phosphoenolpyruvate + Orthophosphate (R00199, EC 2.7.9.2). Catalysed by pyruvate, water dikinase: K750_07940.
* Acetyl-CoA <=> Pyruvate. Pyruvate + CoA + Oxidized flavodoxin <=> Acetyl-CoA + CO2 + Reduced flavodoxin (R10866, EC 1.2.8.1). Catalysed by pyruvate synthase (flavodoxin) subunit B: K750_07155; pyruvate synthase (flavodoxin) subunit C: porC; pyruvate synthase (flavodoxin) subunit D: porD.
* Hydrogen peroxide => Oxygen. 2 Hydrogen peroxide <=> Oxygen + 2 H2O (R00009, EC 1.11.1.6). Catalysed by catalase: K750_03890, K750_04580.
* Glycine => L-Serine. 5,10-Methylenetetrahydrofolate + Glycine + H2O <=> Tetrahydrofolate + L-Serine (R00945, EC 2.1.2.1). Catalysed by glycine hydroxymethyltransferase: glyA (K750_07625).
* Acetate => Acetyl-CoA. ATP + Acetate + CoA <=> AMP + Diphosphate + Acetyl-CoA (R00235, EC 6.2.1.1). Catalysed by acetyl-CoA synthetase: K750_03580.
* 10-Formyltetrahydrofolate => 5,10-Methenyltetrahydrofolate. 5,10-Methenyltetrahydrofolate + H2O <=> 10-Formyltetrahydrofolate + H+ (R01655, EC 3.5.4.9). Catalysed by methylenetetrahydrofolate dehydrogenase (NADP+) / methenyltetrahydrofolate cyclohydrolase: K750_05165.
* 5,10-Methenyltetrahydrofolate => 5,10-Methylenetetrahydrofolate. 5,10-Methylenetetrahydrofolate + NADP+ <=> 5,10-Methenyltetrahydrofolate + NADPH (R01220, EC 1.5.1.5). Catalysed by methylenetetrahydrofolate dehydrogenase (NADP+) / methenyltetrahydrofolate cyclohydrolase: K750_05165.
* D-Ribose 5-phosphate <=> 5-Phospho-alpha-D-ribose 1-diphosphate. ATP + D-Ribose 5-phosphate <=> AMP + 5-Phospho-alpha-D-ribose 1-diphosphate (R01049, EC 2.7.6.1). Catalysed by ribose-phosphate pyrophosphokinase: K750_06165.
* (Z)-But-2-ene-1,2,3-tricarboxylate <=> (2S,3R)-3-Hydroxybutane-1,2,3-tricarboxylate. (2S,3R)-3-Hydroxybutane-1,2,3-tricarboxylate <=> (Z)-But-2-ene-1,2,3-tricarboxylate + H2O (R04425, EC 4.2.1.99). Catalysed by aconitate hydratase 2 / 2-methylisocitrate dehydratase: K750_06405.
* alpha-D-Glucose 6-phosphate <=> beta-D-Fructose 6-phosphate (R02740, EC 5.3.1.9). Catalysed by glucose-6-phosphate isomerase: pgi.
* L-Serine => Ammonia + Pyruvate. L-Serine <=> Pyruvate + Ammonia (R00220, EC 4.3.1.17). Catalysed by L-serine dehydratase: K750_07895.

Name of this pathway: Carbon metabolism - Helicobacter pylori UM037
KEGG pathway hpyi01200
Class: Pathway map

Carbon metabolism is the most basic aspect of life. This map presents an overall view of central carbon metabolism, where the number of carbons is shown for each compound denoted by a circle, excluding a cofactor (CoA, CoM, THF, or THMPT) that is replaced by an asterisk. The map contains carbon utilization pathways of glycolysis (map00010), pentose phosphate pathway (map00030), and citrate cycle (map00020), and six known carbon fixation pathways (map00710 and map00720) as well as some pathways of methane metabolism (map00680). The six carbon fixation pathways are: (1) reductive pentose phosphate cycle (Calvin cycle) in plants and cyanobacteria that perform oxygenic photosynthesis, (2) reductive citrate cycle in photosynthetic green sulfur bacteria and some chemolithoautotrophs, (3) 3-hydroxypropionate bi-cycle in photosynthetic green nonsulfur bacteria, two variants of 4-hydroxybutyrate pathways in Crenarchaeota called (4) hydroxypropionate-hydroxybutyrate cycle and (5) dicarboxylate-hydroxybutyrate cycle, and (6) reductive acetyl-CoA pathway in methanogenic bacteria.

Modules complete in this genome:
* Cysteine biosynthesis, serine => cysteine (M00021)
* Citrate cycle, first carbon oxidation, oxaloacetate => 2-oxoglutarate (M00010)
* PRPP biosynthesis, ribose-5P => PRPP (M00005)
* Pentose phosphate pathway, non-oxidative phase, fructose-6P => ribose-5P (M00007)
* Entner-Doudoroff pathway, glucose-6P => glyceraldehyde-3P + pyruvate (M00008)
* Pyruvate oxidation, pyruvate => acetyl-CoA (M00307)
